Gut microbiome atlas model msp_0562: Butanoate metabolism
Organism: Enorma massiliensis (metagenomic species pangenome msp_0562)
7 reactions.
The model file names no subsystems; reactions are grouped by the subsystem or pathway that their identifiers have in BiGG, VMH, KEGG or MetaCyc, so a group may be only a fragment of its pathway.

- NAD + CoA + Butanal -> NADH + H+ + Butyryl-CoA in the cytosol. butyraldehyde:NAD+ oxidoreductase (CoA-acetylating) (EC 1.2.1.10, 1.2.1.57), no gene assigned.
- H2O + Acetoacetyl-CoA -> CoA + H+ + Acetoacetate in the cytosol. Acetoacetyl-CoA hydrolase (EC 3.1.2.11), no gene assigned.
- 3-Butenoyl-CoA <-> Crotonyl-CoA in the cytosol. Vinylacetyl-CoA delta3-delta2-isomerase (EC 5.3.3.3), no gene assigned.
- NADH + H+ + Butanal -> NAD + n-Butanol in the cytosol. rxn02527 (EC 1.1.1.-), no gene assigned.
- NADPH + H+ + Butanal <-> NADP + n-Butanol in the cytosol. rxn02528 (EC 1.1.1.-), no gene assigned.
- H2O + Glutaconyl-1-CoA <-> 2-Hydroxyglutaryl-CoA in the cytosol. rxn02768 (EC 4.2.1.-), no gene assigned.
- Acetyl-CoA + 2-Hydroxyglutarate <-> Acetate + 2-Hydroxyglutaryl-CoA in the cytosol. (E)-Glutaconate CoA-transferase (EC 2.8.3.12), no gene assigned.